blankName (saracardoso/Metabolic_Models): Drug metabolism (part 4 of 4)
Organism: Homo sapiens
572 reactions and 55 genes.

reaction | equation | compartment | EC | gene rule | PMID
efflux of AM1A (cyclosporine) into portal blood | AM1A (cyclosporine) [cytosol] -> AM1A (cyclosporine) [extracellular] | several | - | - | 8849485, 1389941, 8361996, 8595701 Closed in the default model.
formation of AM1AL-cyclosporine in hepatocytes | NADP+ + AM1 (cyclosporine) -> H+ + NADPH + AM1AL (cyclosporine) | cytosol | - | - | 8361996, 2568911, 10503812 Closed in the default model.
efflux of AM1AL-cyclosporine into bile | ATP [cytosol] + H2O [cytosol] + AM1AL (cyclosporine) [cytosol] -> ADP [cytosol] + H+ [cytosol] + Pi [cytosol] + AM1AL (cyclosporine) [extracellular] | several | - | - | 1788988, 8361996, 8595701, 3276417 Closed in the default model.
efflux of AM1AL (cyclosporine) into portal blood | AM1AL (cyclosporine) [cytosol] -> AM1AL (cyclosporine) [extracellular] | several | - | - | 8849485, 1389941, 8361996, 8595701 Closed in the default model.
AM1ALCSitr | AM1AL (cyclosporine) [cytosol] -> AM1AL (cyclosporine) [endoplasmic reticulum] | several | - | - | - Closed in the default model.
demethylation of AM1c9 to AM1c4N9 in hepatocytes (alternative mechanism) | H+ + SAH + AM1c9 (cyclosporine) -> SAM + AM1c4N9 (cyclosporine) | cytosol | - | - | 8595701, 8361996 Closed in the default model.
efflux of AM1c4N9-cyclosporine into bile | ATP [cytosol] + H2O [cytosol] + AM1c4N9 (cyclosporine) [cytosol] -> ADP [cytosol] + H+ [cytosol] + Pi [cytosol] + AM1c4N9 (cyclosporine) [extracellular] | several | - | - | 1788988, 8361996, 8595701, 3276417 Closed in the default model.
oxidation of AM1c to AM1c9 in hepatocytes (alternative mechanism) | H+ + NADPH + O2 + AM1c (cyclosporine) -> H2O + NADP+ + AM1c9 (cyclosporine) | endoplasmic reticulum | - | - | 8595701, 8361996 Closed in the default model.
AM1C9CSitr | AM1c9 (cyclosporine) [endoplasmic reticulum] -> AM1c9 (cyclosporine) [cytosol] | several | - | - | - Closed in the default model.
efflux of AM1c9-cyclosporine into bile | ATP [cytosol] + H2O [cytosol] + AM1c9 (cyclosporine) [cytosol] -> ADP [cytosol] + H+ [cytosol] + Pi [cytosol] + AM1c9 (cyclosporine) [extracellular] | several | - | - | 8361996, 8595701, 3276417, 1788988 Closed in the default model.
efflux of AM1c9-cyclosporine into hepatic vein | AM1c9 (cyclosporine) [cytosol] -> AM1c9 (cyclosporine) [extracellular] | several | - | - | 8361996, 8595701, 3276417, 1788988 Closed in the default model.
oxidation of cyclosporine to AM1c in hepatocytes | H+ + NADPH + O2 + cyclosporine -> H2O + NADP+ + AM1c (cyclosporine) | endoplasmic reticulum | - | - | 8361996, 2568911, 10503812 Closed in the default model.
glucuronidation of AM1c in hepatocytes | UDP-glucuronate + AM1c (cyclosporine) -> H+ + UDP + AM1c-glucuronide (cyclosporine) | endoplasmic reticulum | - | - | 8361996 Closed in the default model.
AM1CCSitr | AM1c (cyclosporine) [endoplasmic reticulum] -> AM1c (cyclosporine) [cytosol] | several | - | - | - Closed in the default model.
efflux of AM1c-cyclosporine into bile | ATP [cytosol] + H2O [cytosol] + AM1c (cyclosporine) [cytosol] -> ADP [cytosol] + H+ [cytosol] + Pi [cytosol] + AM1c (cyclosporine) [extracellular] | several | - | - | 8361996, 8595701, 3276417, 1788988 Closed in the default model.
efflux of AM1c-cyclosporine into hepatic vein | AM1c (cyclosporine) [cytosol] -> AM1c (cyclosporine) [extracellular] | several | - | - | 8361996, 8595701, 3276417, 1788988 Closed in the default model.
oxidation of cyclosporine to AM1 in hepatocytes | H+ + NADPH + O2 + cyclosporine -> H2O + NADP+ + AM1 (cyclosporine) | endoplasmic reticulum | 1.14.13.-, 1.14.14.1 | CYP3A5 or CYP3A4 | 8361996, 2568911, 10503812 Closed in the default model.
AM1CSAitr | AM1 (cyclosporine) [endoplasmic reticulum] -> AM1 (cyclosporine) [cytosol] | several | - | - | - Closed in the default model.
efflux of AM1 (cyclosporine) into portal blood | AM1 (cyclosporine) [cytosol] -> AM1 (cyclosporine) [extracellular] | several | - | - | 8849485, 1389941, 8361996, 8595701 Closed in the default model.
efflux of AM1-cyclosporine into bile | ATP [cytosol] + H2O [cytosol] + AM1 (cyclosporine) [cytosol] -> ADP [cytosol] + H+ [cytosol] + Pi [cytosol] + AM1 (cyclosporine) [extracellular] | several | - | - | 8361996, 8595701, 3276417, 1788988 Closed in the default model.
demethylation of AM9 to AM4N9 in hepatocytes | H+ + SAH + AM9 (cyclosporine) -> SAM + AM4N9 (cyclosporine) | cytosol | - | - | 8361996, 2568911, 10503812 Closed in the default model.
efflux of AM4N9-cyclosporine into hepatic vein | AM4N9 (cyclosporine) [cytosol] -> AM4N9 (cyclosporine) [extracellular] | several | - | - | 8361996, 8595701, 3276417, 1788988 Closed in the default model.
efflux of AM4N9-cyclosporine into bile | ATP [cytosol] + H2O [cytosol] + AM4N9 (cyclosporine) [cytosol] -> ADP [cytosol] + H+ [cytosol] + Pi [cytosol] + AM4N9 (cyclosporine) [extracellular] | several | - | - | 8361996, 8595701, 3276417, 1788988 Closed in the default model.
oxidation of AM4N to AM4N9 in hepatocytes | H+ + NADPH + O2 + AM4N (cyclosporine) -> H2O + NADP+ + AM4N9 (cyclosporine) | endoplasmic reticulum | - | - | 8361996, 2568911, 10503812 Closed in the default model.
AM4N9CSitr | AM4N9 (cyclosporine) [endoplasmic reticulum] -> AM4N9 (cyclosporine) [cytosol] | several | - | - | - Closed in the default model.
demethylation of cyclosporine to AM4N in hepatocytes | H+ + SAH + cyclosporine -> SAM + AM4N (cyclosporine) | cytosol | - | - | 8361996, 2568911, 10503812 Closed in the default model.
efflux of AM4N-cyclosporine into bile | ATP [cytosol] + H2O [cytosol] + AM4N (cyclosporine) [cytosol] -> ADP [cytosol] + H+ [cytosol] + Pi [cytosol] + AM4N (cyclosporine) [extracellular] | several | - | - | 8361996, 8595701, 3276417, 1788988 Closed in the default model.
efflux of AM4N (cyclosporine) into portal blood | AM4N (cyclosporine) [cytosol] -> AM4N (cyclosporine) [extracellular] | several | - | - | 8849485, 1389941, 8361996, 8595701 Closed in the default model.
AM4NCSitr | AM4N (cyclosporine) [cytosol] -> AM4N (cyclosporine) [endoplasmic reticulum] | several | - | - | - Closed in the default model.
oxidation of cyclosporine to AM9 in hepatocytes | H+ + NADPH + O2 + cyclosporine -> H2O + NADP+ + AM9 (cyclosporine) | endoplasmic reticulum | 1.14.13.-, 1.14.14.1 | CYP3A5 or CYP3A4 | 8361996, 2568911, 10503812 Closed in the default model.
AM9CSAitr | AM9 (cyclosporine) [endoplasmic reticulum] -> AM9 (cyclosporine) [cytosol] | several | - | - | - Closed in the default model.
efflux of AM9-cyclosporine into bile | ATP [cytosol] + H2O [cytosol] + AM9 (cyclosporine) [cytosol] -> ADP [cytosol] + H+ [cytosol] + Pi [cytosol] + AM9 (cyclosporine) [extracellular] | several | - | - | 8361996, 8595701, 3276417, 1788988 Closed in the default model.
efflux of AM9 (cyclosporine) into portal blood | AM9 (cyclosporine) [cytosol] -> AM9 (cyclosporine) [extracellular] | several | - | - | 8849485, 1389941, 8361996, 8595701 Closed in the default model.
excretion of carboxy-gliclazide into bile | ATP [cytosol] + H2O [cytosol] + carboxy-gliclazide [cytosol] -> ADP [cytosol] + H+ [cytosol] + Pi [cytosol] + carboxy-gliclazide [extracellular] | several | - | - | 1794262 Closed in the default model.
oxidation of methyl-hydroxy-gliclazide to carboxy-gliclazide in hepatocytes | O2 + Methyl-hydroxy-gliclazide -> H+ + H2O + carboxy-gliclazide | endoplasmic reticulum | - | - | 18204476, 1794262, 17517049, 8825191, 3984386 Closed in the default model.
CRGLZitr | carboxy-gliclazide [endoplasmic reticulum] -> carboxy-gliclazide [cytosol] | several | - | - | - Closed in the default model.
excretion of carboxy-gliclazide into hepatic vein | carboxy-gliclazide [cytosol] -> carboxy-gliclazide [extracellular] | several | - | - | 8825191 Closed in the default model.
hydroxylation of cerivastatin-M1 to M24 in hepatocytes | H+ + NADPH + O2 + cerivastatin-M1 -> H2O + NADP+ + cerivastatin-M24 | endoplasmic reticulum | 1.14.14.1, 1.14.13.- | CYP2C8 or CYP3A4 | 10976657, 12433802, 9172950, 10976657, 20739906, 9804052, 11129127 Closed in the default model.
CRVSM24itr | cerivastatin-M24 [endoplasmic reticulum] -> cerivastatin-M24 [cytosol] | several | - | - | - Closed in the default model.
efflux of cerivastatin-M24 into bile | ATP [cytosol] + H2O [cytosol] + cerivastatin-M24 [cytosol] -> ADP [cytosol] + H+ [cytosol] + Pi [cytosol] + cerivastatin-M24 [extracellular] | several | - | ABCG2 | - Closed in the default model.
exit of cerivastatin-M24 into hepatic vein | cerivastatin-M24 [cytosol] -> cerivastatin-M24 [extracellular] | several | - | - | 10976657 Closed in the default model.
exit of cerivastatin-M1 into hepatic vein | cerivastatin-M1 [cytosol] -> cerivastatin-M1 [extracellular] | several | - | - | 10976657 Closed in the default model.
demethylation of cerivastatin-M23 to M24 in hepatocytes | 2 H+ + NADPH + O2 + SAH + cerivastatin-M23 -> H2O2 + NADP+ + SAM + cerivastatin-M24 | endoplasmic reticulum | 1.14.14.1, 1.14.13.- | CYP2C8 or CYP3A4 | 10976657, 12433802, 9172950, 10976657, 20739906, 9804052, 11129127 Closed in the default model.
cerivastatin uptake by hepatocytes by active transport | ATP [cytosol] + H2O [cytosol] + cerivastatin [extracellular] -> ADP [cytosol] + H+ [cytosol] + Pi [cytosol] + cerivastatin [cytosol] | several | - | - | 10976657 Closed in the default model.
efflux of cerivastatin by P-gp or BCRP from the enterocytes into lumen | ATP [cytosol] + H2O [cytosol] + cerivastatin [cytosol] -> ADP [cytosol] + H+ [cytosol] + Pi [cytosol] + cerivastatin [extracellular] | several | 3.6.3.44 | ABCB1 or ABCG2 | 20103563 Closed in the default model.
cerivastatin uptake by enterocytes | cerivastatin [extracellular] -> cerivastatin [cytosol] | several | - | - | 10976657 Closed in the default model.
CRVSitr | cerivastatin [cytosol] -> cerivastatin [endoplasmic reticulum] | several | - | - | - Closed in the default model.
demethylation of cerivastatin to M1 in hepatocytes | 2 H+ + NADPH + O2 + SAH + cerivastatin -> H2O2 + NADP+ + SAM + cerivastatin-M1 | endoplasmic reticulum | 1.14.14.1, 1.14.13.- | CYP2C8 or CYP3A4 | 12433802, 9172950, 10976657, 20739906, 9804052, 11129127 Closed in the default model.
glucuronidation of cerivastatin-M1 | UDP-glucuronate + cerivastatin-M1 -> H+ + UDP + cerivastatin-M1-glucuronide | endoplasmic reticulum | 2.4.1.17 | UGT1A1 or UGT1A3 | 9172950, 11950779, 15801541
beta-glucuronidase of cerivastatin-M1-glucuronide to M1 form | H2O + cerivastatin-M1-glucuronide -> glucuronate + cerivastatin-M1 | endoplasmic reticulum | 3.2.1.31 | GUSB | 9172950, 11950779, 15801541
spontaneous conversion of glucuronide to cerivastatin-M22 in hepatocytes | SAM + cerivastatin-M1-glucuronide -> glucuronate + H+ + SAH + cerivastatin-M22 | endoplasmic reticulum | - | - | 9172950, 11950779, 15801541 Closed in the default model.
CRVSM22itr | cerivastatin-M22 [endoplasmic reticulum] -> cerivastatin-M22 [cytosol] | several | - | - | - Closed in the default model.
de-lactonization of cerivastatin-M22 to cerivastatin-M1 in hepatocytes | H+ + H2O + SAH + cerivastatin-M22 -> SAM + cerivastatin-M1 | cytosol | - | - | 9172950, 11950779, 15801541 Closed in the default model.
efflux of cerivastatin-M1 into bile | ATP [cytosol] + H2O [cytosol] + cerivastatin-M1 [cytosol] -> ADP [cytosol] + H+ [cytosol] + Pi [cytosol] + cerivastatin-M1 [extracellular] | several | - | ABCG2 | - Closed in the default model.
hydroxylation of cerivastatin to M23 in hepatocytes | H+ + NADPH + O2 + cerivastatin -> H2O + NADP+ + cerivastatin-M23 | endoplasmic reticulum | 1.14.14.1 | CYP2C8 | 12433802, 9172950, 10976657, 20739906, 9804052, 11129127 Closed in the default model.
glucuronidation of cerivastatin-M23 | UDP-glucuronate + cerivastatin-M23 -> H+ + UDP + cerivastatin-M23-glucuronide | endoplasmic reticulum | 2.4.1.17 | UGT1A1 or UGT1A3 | 9172950, 11950779, 15801541
beta-glucuronidase of cerivastatin-M23-glucuronide to M23 form | H2O + cerivastatin-M23-glucuronide -> glucuronate + cerivastatin-M23 | endoplasmic reticulum | 3.2.1.31 | GUSB | 9172950, 11950779, 15801541
spontaneous conversion of glucuronide to cerivastatin-M31 in hepatocytes | SAM + cerivastatin-M23-glucuronide -> glucuronate + H+ + SAH + cerivastatin-M31 | endoplasmic reticulum | - | - | 9172950, 11950779, 15801541 Closed in the default model.
cerivastatin uptake by hepatocytes | HCO3- [cytosol] + cerivastatin [extracellular] -> HCO3- [extracellular] + cerivastatin [cytosol] | several | - | SLCO1B1 | - Closed in the default model.
uptake of cyclosporine by the enterocytes | cyclosporine [extracellular] -> cyclosporine [cytosol] | several | - | - | 1540489 Closed in the default model.
efflux of cyclosporine by P-gp from the enterocytes into lumen | ATP [cytosol] + H2O [cytosol] + cyclosporine [cytosol] -> ADP [cytosol] + H+ [cytosol] + Pi [cytosol] + cyclosporine [extracellular] | several | 3.6.3.44 | ABCB1 | 20103563 Closed in the default model.
CSAitr | cyclosporine [cytosol] -> cyclosporine [endoplasmic reticulum] | several | - | - | - Closed in the default model.
excretion of dehydro-gliclazide into bile | ATP [cytosol] + H2O [cytosol] + dehydro-gliclazide [cytosol] -> ADP [cytosol] + H+ [cytosol] + Pi [cytosol] + dehydro-gliclazide [extracellular] | several | - | - | 1794262 Closed in the default model.
dehydrogenation of gliclazide to dehydro-gliclazide in hepatocytes | NADP+ + Gliclazide -> H+ + NADPH + dehydro-gliclazide | cytosol | - | - | 8825191 Closed in the default model.
excretion of dehydro-gliclazide into hepatic vein | dehydro-gliclazide [cytosol] -> dehydro-gliclazide [extracellular] | several | - | - | 8825191 Closed in the default model.
formation of epoxy derivative of tacrolimus in hepatocytes | 3 H+ + O2 + 3 SAH + Tacrolimus -> 3 SAM + 31-O-Desmethyl,19-Hydroxy,37, 39-Epoxy-tacrolimus | endoplasmic reticulum | - | - | 12190331, 7536652, 17965516, 16501005 Closed in the default model.
excretion of gliclazide into bile | ATP [cytosol] + H2O [cytosol] + Gliclazide [cytosol] -> ADP [cytosol] + H+ [cytosol] + Pi [cytosol] + Gliclazide [extracellular] | several | - | - | 1794262 Closed in the default model.
uptake of gliclazide into enterocytes | Gliclazide [extracellular] -> Gliclazide [cytosol] | several | - | - | 18844675, 1794262 Closed in the default model.
GLZitr | Gliclazide [cytosol] -> Gliclazide [endoplasmic reticulum] | several | - | - | - Closed in the default model.
oxidation of gliclazide to methyl-hydroxy-gliclazide in hepatocytes | H+ + NADPH + O2 + Gliclazide -> H2O + NADP+ + Methyl-hydroxy-gliclazide | endoplasmic reticulum | 1.14.13.-, 1.14.14.1 | CYP2C18 or CYP2C9 or CYP2C19 | 18204476, 1794262, 17517049, 8825191, 3984386 Closed in the default model.
MHGLZitr | Methyl-hydroxy-gliclazide [endoplasmic reticulum] -> Methyl-hydroxy-gliclazide [cytosol] | several | - | - | - Closed in the default model.
excretion of Methyl-hydroxy-gliclazide into bile | ATP [cytosol] + H2O [cytosol] + Methyl-hydroxy-gliclazide [cytosol] -> ADP [cytosol] + H+ [cytosol] + Pi [cytosol] + Methyl-hydroxy-gliclazide [extracellular] | several | - | - | 1794262 Closed in the default model.
excretion of Methyl-hydroxy-gliclazide into hepatic vein | Methyl-hydroxy-gliclazide [cytosol] -> Methyl-hydroxy-gliclazide [extracellular] | several | - | - | 8825191 Closed in the default model.
oxidation of losartan to active metabolite EXP3174 (M6) in hepatocytes | O2 + Losartan -> H+ + H2O + Losartan-E3174/ losartan-M6 | endoplasmic reticulum | 1.14.13.- | CYP2C9 or CYP3A4 | 16029066, 7736913, 1352222, 8529329, 7736926, 11408373 Closed in the default model.
glucuronidation of losartan-M6 to losartan-M4 in hepatocytes | UDP-glucuronate + Losartan-E3174/ losartan-M6 -> UDP + Losartan-M4 (glucuronide derivative) | endoplasmic reticulum | - | - | 16029066, 1352222, 18378273 Closed in the default model.
LST4EXPitr | Losartan-E3174/ losartan-M6 [endoplasmic reticulum] -> Losartan-E3174/ losartan-M6 [cytosol] | several | - | - | - Closed in the default model.
uptake of Losartan-E3174 into hepatocytes | chloride [cytosol] + Losartan-E3174/ losartan-M6 [extracellular] -> chloride [extracellular] + Losartan-E3174/ losartan-M6 [cytosol] | several | - | - | 12024214 Closed in the default model.
efflux of Torasemide-M1 into hepatic vein | chloride [extracellular] + Torasemide-M1 [cytosol] -> chloride [cytosol] + Torasemide-M1 [extracellular] | several | - | - | 9474471 Closed in the default model.
uptake of Losartan-N2-glucuronide / Losartan-M7 into hepatocytes | chloride [cytosol] + Losartan-N2-glucuronide / Losartan-M7 [extracellular] -> chloride [extracellular] + Losartan-N2-glucuronide / Losartan-M7 [cytosol] | several | - | - | 12024214 Closed in the default model.
efflux of Torasemide-M3 into hepatic vein | chloride [extracellular] + Torasemide-M3 [cytosol] -> chloride [cytosol] + Torasemide-M3 [extracellular] | several | - | - | 9474471 Closed in the default model.
uptake of losartan via antiport into enterocytes | chloride [cytosol] + Losartan [extracellular] -> chloride [extracellular] + Losartan [cytosol] | several | - | - | 12024214 Closed in the default model.
efflux of Torasemide-M5 into hepatic vein | chloride [extracellular] + Torasemide-M5 [cytosol] -> chloride [cytosol] + Torasemide-M5 [extracellular] | several | - | - | 9474471 Closed in the default model.
efflux of Torasemide into hepatic vein | chloride [extracellular] + Torasemide [cytosol] -> chloride [cytosol] + Torasemide [extracellular] | several | - | - | 9474471 Closed in the default model.
uptake of torasemide into enterocytes via antiport | HCO3- [cytosol] + Torasemide [extracellular] -> HCO3- [extracellular] + Torasemide [cytosol] | several | - | - | - Closed in the default model.
TMDitr | Torasemide [cytosol] -> Torasemide [endoplasmic reticulum] | several | - | - | - Closed in the default model.
tolyl methylhydroxylation of torasemide in hepatocytes | H+ + NADPH + O2 + Torasemide -> H2O + NADP+ + Torasemide-M1 | endoplasmic reticulum | 1.14.13.- | CYP2C9 | 7891318, 9474471, 15592327, 16969365, 19442083 Closed in the default model.
oxidation of torasemide-M1 to M5 in hepatocytes | O2 + Torasemide-M1 -> H+ + H2O + Torasemide-M5 | endoplasmic reticulum | 1.14.13.- | CYP2C9 | 7891318, 9474471, 15592327, 16969365, 19442083 Closed in the default model.
TMDM1itr | Torasemide-M1 [endoplasmic reticulum] -> Torasemide-M1 [cytosol] | several | - | - | - Closed in the default model.
hydroxylation of torasemide to torasemide-M3 in hepatocytes | H+ + NADPH + O2 + Torasemide -> H2O + NADP+ + Torasemide-M3 | endoplasmic reticulum | - | - | 7891318, 9474471, 15592327, 16969365, 19442083 Closed in the default model.
uptake of torasemide into hepatocytes via OAT1 | AKG [cytosol] + Na+ [extracellular] + Torasemide [extracellular] -> AKG [extracellular] + Na+ [cytosol] + Torasemide [cytosol] | several | - | SLC22A6 | 15039295, 16934049, 15592327, 10919840 Closed in the default model.
uptake of torasemide into enterocytes via diffusion | Torasemide [extracellular] -> Torasemide [cytosol] | several | - | - | - Closed in the default model.
efflux of losartan by P-gp from the enterocytes into lumen | ATP [cytosol] + H2O [cytosol] + Losartan [cytosol] -> ADP [cytosol] + H+ [cytosol] + Pi [cytosol] + Losartan [extracellular] | several | 3.6.3.44 | ABCB1 | 20103563 Closed in the default model.
uptake of losartan via diffusion into enterocytes | Losartan [extracellular] -> Losartan [cytosol] | several | - | - | 10725273, 18824524 Closed in the default model.
LSTNitr | Losartan [cytosol] -> Losartan [endoplasmic reticulum] | several | - | - | - Closed in the default model.
formation of losartan-N1-glucuronide in hepatocytes | UDP-glucuronate + Losartan -> UDP + Losartan-N1-glucuronide | endoplasmic reticulum | 2.4.1.17 | UGT1A10 | 18378273 Closed in the default model.
oxidation of losartan to Losartan-M1 in hepatocytes | H+ + NADPH + O2 + Losartan -> H2O + NADP+ + Losartan-M1 | endoplasmic reticulum | 1.14.13.- | CYP2C9 or CYP3A4 | 16029066, 1352222, 18378273 Closed in the default model.
oxidation of losartan to Losartan-M2 in hepatocytes | H+ + NADPH + O2 + Losartan -> H2O + NADP+ + Losartan-M2 | endoplasmic reticulum | 1.14.13.- | CYP2C9 or CYP3A4 | 16029066, 1352222, 18378273 Closed in the default model.
oxidation of losartan to Losartan-M5 in hepatocytes | H+ + NADPH + O2 + Losartan -> H2O + NADP+ + Losartan-M5 | endoplasmic reticulum | 1.14.13.- | CYP2C9 or CYP3A4 | 16029066, 1352222, 18378273 Closed in the default model.
glucuronidation of losartan to losartan-M7/Losartan-N2-glucuronide in hepatocytes | UDP-glucuronate + Losartan -> UDP + Losartan-N2-glucuronide / Losartan-M7 | endoplasmic reticulum | 2.4.1.17 | UGT2B7 or UGT2B17 or UGT1A9 or UGT1A1 or UGT1A8 or UGT1A10 or UGT1A3 or UGT1A7 or UGT1A4 | 16029066, 1352222, 18378273 Closed in the default model.
LSTNM7itr | Losartan-N2-glucuronide / Losartan-M7 [endoplasmic reticulum] -> Losartan-N2-glucuronide / Losartan-M7 [cytosol] | several | - | - | - Closed in the default model.
reconversion of open acid form to lactone form of lovastatin | ATP + lovastatin-hydroxyacid form -> AMP + PPi + lovastatin lactone form | cytosol | - | - | 11560866, 7905377, 11950779 Closed in the default model.
conversion of pro-durg lovastatin to active hydroxyacid form in hepatocytes | H2O + lovastatin lactone form -> H+ + lovastatin-hydroxyacid form | cytosol | 3.1.1.2 | PON3 | 9929499, 15772423, 1929403 Closed in the default model.
efflux of lovastatin acid by P-gp from the enterocytes into lumen | ATP [cytosol] + H2O [cytosol] + lovastatin-hydroxyacid form [cytosol] -> ADP [cytosol] + H+ [cytosol] + Pi [cytosol] + lovastatin-hydroxyacid form [extracellular] | several | 3.6.3.44 | ABCB1 | 20103563 Closed in the default model.
LVSTACIDitr | lovastatin-hydroxyacid form [cytosol] -> lovastatin-hydroxyacid form [endoplasmic reticulum] | several | - | - | - Closed in the default model.
hydroxylation of lovastatin-hydroxyacid form to 6-beta-hydroxy-lovastatin-acid form | H+ + NADPH + O2 + lovastatin-hydroxyacid form -> H2O + NADP+ + 6'-beta-hydroxy-lovastatin-acid form | endoplasmic reticulum | 1.14.13.-, 1.14.14.1 | CYP3A5 or CYP2C8 or CYP3A4 | 15998357 Closed in the default model.
6HLVSTACIDitr | 6'-beta-hydroxy-lovastatin-acid form [endoplasmic reticulum] -> 6'-beta-hydroxy-lovastatin-acid form [cytosol] | several | - | - | - Closed in the default model.
hydroxylation of lovastatin-hydroxyacid form to 6-beta-hydroxy-lovastatin-acid form | H+ + NADPH + O2 + lovastatin-hydroxyacid form -> 2 H2O + NADP+ + 6'-exomethylene-lovastatin-acid form | endoplasmic reticulum | 1.14.13.-, 1.14.14.1 | CYP3A5 or CYP2C8 or CYP3A4 | 15998357 Closed in the default model.
6MELVACIDitr | 6'-exomethylene-lovastatin-acid form [endoplasmic reticulum] -> 6'-exomethylene-lovastatin-acid form [cytosol] | several | - | - | - Closed in the default model.
efflux of lovastatin lactone by P-gp from the enterocytes into lumen | ATP [cytosol] + H2O [cytosol] + lovastatin lactone form [cytosol] -> ADP [cytosol] + H+ [cytosol] + Pi [cytosol] + lovastatin lactone form [extracellular] | several | 3.6.3.44 | ABCB1 | 20103563 Closed in the default model.
uptake of lovastatin by enterocytes | lovastatin lactone form [extracellular] -> lovastatin lactone form [cytosol] | several | - | - | 16714062 Closed in the default model.
LVSTitr | lovastatin lactone form [cytosol] -> lovastatin lactone form [endoplasmic reticulum] | several | - | - | - Closed in the default model.
oxidation of lovastatin to 3-hydroxy-lovastatin in hepatocytes | H+ + NADPH + O2 + lovastatin lactone form -> H2O + NADP+ + 3''-hydroxy-lovastatin lactone form | endoplasmic reticulum | 1.14.13.-, 1.14.14.1 | CYP3A5 or CYP2C8 or CYP3A4 | 1929403, 15998357, 11029845 Closed in the default model.
3HLVSTitr | 3''-hydroxy-lovastatin lactone form [endoplasmic reticulum] -> 3''-hydroxy-lovastatin lactone form [cytosol] | several | - | - | - Closed in the default model.
oxidation of lovastatin to 6-beta-hydroxy-lovastatin in hepatocytes | H+ + NADPH + O2 + lovastatin lactone form -> H2O + NADP+ + 6'-beta-hydroxy-lovastatin lactone form | endoplasmic reticulum | 1.14.13.-, 1.14.14.1 | CYP3A5 or CYP2C8 or CYP3A4 | 1929403, 15998357, 11029845 Closed in the default model.
6HLVSTitr | 6'-beta-hydroxy-lovastatin lactone form [endoplasmic reticulum] -> 6'-beta-hydroxy-lovastatin lactone form [cytosol] | several | - | - | - Closed in the default model.
oxidation of lovastatin to 6-exomethylene-lovastatin in hepatocytes | H+ + NADPH + O2 + lovastatin lactone form -> 2 H2O + NADP+ + 6'-exomethylene-lovastatin lactone form | endoplasmic reticulum | 1.14.13.-, 1.14.14.1 | CYP3A5 or CYP2C8 or CYP3A4 | 1929403, 15998357, 11029845 Closed in the default model.
6MELVSTitr | 6'-exomethylene-lovastatin lactone form [endoplasmic reticulum] -> 6'-exomethylene-lovastatin lactone form [cytosol] | several | - | - | - Closed in the default model.
efflux of midazolam-glucuronide into hepatic vein | Midazolam-glucuronide [cytosol] -> Midazolam-glucuronide [extracellular] | several | - | - | 18256203, 7199324 Closed in the default model.
uptake of midazolam by enterocytes | Midazolam [extracellular] -> Midazolam [cytosol] | several | - | - | 17498391 Closed in the default model.
efflux of midazolam by P-gp from the enterocytes into lumen | ATP [cytosol] + H2O [cytosol] + Midazolam [cytosol] -> ADP [cytosol] + H+ [cytosol] + Pi [cytosol] + Midazolam [extracellular] | several | 3.6.3.44 | ABCB1 | 12751631 Closed in the default model.
MDZitr | Midazolam [cytosol] -> Midazolam [endoplasmic reticulum] | several | - | - | - Closed in the default model.
MDZGLChr | UDP-glucuronate + Midazolam -> UDP + Midazolam-glucuronide | endoplasmic reticulum | - | - | - Closed in the default model.
MDZGLCitr | Midazolam-glucuronide [endoplasmic reticulum] -> Midazolam-glucuronide [cytosol] | several | - | - | - Closed in the default model.
efflux of pitavastatin by BCRP from the enterocytes into lumen | ATP [cytosol] + H2O [cytosol] + pitavastatin [cytosol] -> ADP [cytosol] + H+ [cytosol] + Pi [cytosol] + pitavastatin [extracellular] | several | - | ABCG2 | - Closed in the default model.
uptake of pitavastatin by enterocytes | HCO3- [cytosol] + pitavastatin [extracellular] -> HCO3- [extracellular] + pitavastatin [cytosol] | several | - | SLCO1A2 or SLCO2B1 | - Closed in the default model.
efflux of pitavastatin from enterocytes into portal blood | pitavastatin [cytosol] -> pitavastatin [extracellular] | several | - | - | 17721009, 17657716, 17086094 Closed in the default model.
PTVSTitr | pitavastatin [cytosol] -> pitavastatin [endoplasmic reticulum] | several | - | - | - Closed in the default model.
glucuronidation of pitavastatin in hepatocytes | 2 UDP-glucuronate + pitavastatin -> 2 UDP + pitavastatin-glucuronide | endoplasmic reticulum | 2.4.1.17 | UGT1A6 or UGT2B7 or UGT1A1 or UGT1A3 or UGT1A4 | 12519692, 15801541, 11950779 Closed in the default model.
spontaneous conversion of glucuronide to lactone form of pitavastatin in hepatocytes | pitavastatin-glucuronide -> 2 glucuronate + pitavastatin-lactone | endoplasmic reticulum | - | - | 12519692, 15801541, 11950779 Closed in the default model.
hydrolysis of latone to free acid form of pitavastatin in hepatocytes | 2 H2O + pitavastatin-lactone -> 2 H+ + pitavastatin | endoplasmic reticulum | 3.1.1.2 | PON3 | 12519692, 15801541, 11950779 Closed in the default model.
oxidation of pitavastatin to pitavastatin-M13 in hepatocytes | H+ + NADPH + 2 O2 + pitavastatin -> H2O2 + NADP+ + pitavastatin-M13 | endoplasmic reticulum | 1.14.13.-, 1.14.14.1 | CYP2C9 or CYP2C8 | 12519692, 10077432 Closed in the default model.
PTVSTM13itr | pitavastatin-M13 [endoplasmic reticulum] -> pitavastatin-M13 [cytosol] | several | - | - | - Closed in the default model.
PTVSTM13te | pitavastatin-M13 [cytosol] -> pitavastatin-M13 [extracellular] | several | - | - | - Closed in the default model.
oxidation of pitavastatin to pitavastatin-M3 in hepatocytes | O2 + pitavastatin -> 2 H2O + pitavastatin-M3 | endoplasmic reticulum | 1.14.13.- | CYP3A4 | 12519692, 10077432 Closed in the default model.
PTVSTLACitr | pitavastatin-lactone [endoplasmic reticulum] -> pitavastatin-lactone [cytosol] | several | - | - | - Closed in the default model.
exit of pravastatin-lactone into hepatic vein | pitavastatin-lactone [cytosol] -> pitavastatin-lactone [extracellular] | several | - | - | 12519692, 22356292 Closed in the default model.
efflux of simvastatin dihydroxy acid form into bile | ATP [cytosol] + H2O [cytosol] + simvastatin dihydroxy acid form [cytosol] -> ADP [cytosol] + H+ [cytosol] + Pi [cytosol] + simvastatin dihydroxy acid form [extracellular] | several | - | ABCB1 | - Closed in the default model.
beta-glucuronidation of simvastatin-acyl-glucuronide to simvastatin dihydroxy acid form | H2O + simvastatin-acyl-glucuronide -> glucuronate + H+ + simvastatin dihydroxy acid form | endoplasmic reticulum | 3.2.1.31 | GUSB | 11950779
glucuronidation of the open acid form of simvastatin | UDP-glucuronate + simvastatin dihydroxy acid form -> UDP + simvastatin-acyl-glucuronide | endoplasmic reticulum | 2.4.1.17 | UGT1A1 or UGT1A3 | 11950779
spontaneous conversion of glucuronide to lactone form of simvastatin | simvastatin-acyl-glucuronide -> glucuronate + simvastatin lactone form | endoplasmic reticulum | - | - | 11950779 Closed in the default model.
efflux of simvastatin dihydroxy acid form into hepatic vein | simvastatin dihydroxy acid form [cytosol] -> simvastatin dihydroxy acid form [extracellular] | several | - | - | 1971563 Closed in the default model.
efflux of simvastatin by P-gp from the enterocytes into lumen | ATP [cytosol] + H2O [cytosol] + simvastatin lactone form [cytosol] -> ADP [cytosol] + H+ [cytosol] + Pi [cytosol] + simvastatin lactone form [extracellular] | several | 3.6.3.44 | ABCB1 | 15616150 Closed in the default model.
uptake of simvastatin by enterocytes | simvastatin lactone form [extracellular] -> simvastatin lactone form [cytosol] | several | - | - | 16714062 Closed in the default model.
conversion of simvastatin pro-drug to active form | H2O + simvastatin lactone form -> H+ + simvastatin dihydroxy acid form | cytosol | 3.1.1.2 | PON3 | 1976071, 9321523, 1971563, 11950779 Closed in the default model.
conversion of open acid form to lactone form of simvastatin | ATP + simvastatin dihydroxy acid form -> AMP + PPi + simvastatin lactone form | cytosol | - | - | 11950779 Closed in the default model.
SMVitr | simvastatin lactone form [cytosol] -> simvastatin lactone form [endoplasmic reticulum] | several | - | - | - Closed in the default model.
SMVACIDitr | simvastatin dihydroxy acid form [cytosol] -> simvastatin dihydroxy acid form [endoplasmic reticulum] | several | - | - | - Closed in the default model.
uptake of simvastatin by hepatocytes | HCO3- [cytosol] + simvastatin lactone form [extracellular] -> HCO3- [extracellular] + simvastatin lactone form [cytosol] | several | - | SLCO1B1 | 21245207, 19785645, 21942630 Closed in the default model.
uptake of tacrolimus by enterocytes | Tacrolimus [extracellular] -> Tacrolimus [cytosol] | several | - | - | 12676880 Closed in the default model.
efflux of tacrolimus into intestinal lumen by P-gp | ATP [cytosol] + H2O [cytosol] + Tacrolimus [cytosol] -> ADP [cytosol] + H+ [cytosol] + Pi [cytosol] + Tacrolimus [extracellular] | several | - | ABCB1 | - Closed in the default model.
TACRitr | Tacrolimus [cytosol] -> Tacrolimus [endoplasmic reticulum] | several | - | - | - Closed in the default model.